One subsystem of AGORA2 Salmonella enterica subsp enterica serovar Agona str 40 E 08, a genome-scale metabolic model of Salmonella enterica subsp enterica serovar Agona str 40 E 08, version 2.01: 24 reactions and 27 genes.

1. Amylomaltase (maltotriose), EC 2.4.1.25
   Maltose + maltotriose => D-glucose + Maltotetraose  (cytosol)
   Genes: SA40A_RS16430

2. beta-glucosidase (methyl-alpha-D-glucoside), EC 3.2.1.21
   Water + alpha-Methyl-D-glucoside <=> D-glucose + methanol  (cytosol)
   Genes: SA40A_RS15140 or WP_000871527.1

3. beta-glucosidase, EC 3.2.1.21
   Water + beta-Methylglucoside <=> D-glucose + methanol  (cytosol)
   Genes: WP_000871527.1 or SA40A_RS15140

4. Sucrose:sucrose 1F-beta-D-fructosyltransferase
   2 Sucrose <=> 1F-beta-D-Fructosylsucrose + D-glucose  (cytosol)
   Genes: SA40A_RS24130 or WP_000191407.1

5. Amylomaltase (maltotetraose), EC 2.4.1.25
   Maltose + Maltotetraose => D-glucose + maltopentaose  (cytosol)
   Genes: SA40A_RS16430

6. Amylomaltase (maltopentaose), EC 2.4.1.25
   Maltose + maltopentaose => D-glucose + Maltohexaose  (cytosol)
   Genes: SA40A_RS16430

7. Amylomaltase (maltohexaose), EC 2.4.1.25
   Maltose + Maltohexaose => D-glucose + maltoheptaose  (cytosol)
   Genes: SA40A_RS16430

8. Maltodextrin phosphorylase (maltoheptaose), EC 2.4.1.1
   maltoheptaose + hydrogenphosphate <=> D-Glucose 1-phosphate + Maltohexaose  (cytosol)
   Genes: WP_000082241.1 or SA40A_RS16425

9. 3 phospho D glyceroyl phosphate alpha D glucose 1 phosphate 6 phosphotransferase
   3-Phospho-D-glyceroyl phosphate + D-Glucose 1-phosphate <=> 3-Phospho-D-glycerate + Alpha-D-Glucose 1,6-bisphosphate  (cytosol)
   Genes: SA40A_RS25045

10. Glucose-1-phosphate cytidylyltransferase (EC 2.7.7.33)
   CTP + D-Glucose 1-phosphate + proton <=> CDPglucose + Diphosphate  (cytosol)
   Genes: WP_000648785.1 or SA40A_RS22760

11. Maltodextrin phosphorylase (maltopentaose), EC 2.4.1.1
   maltopentaose + hydrogenphosphate <=> D-Glucose 1-phosphate + Maltotetraose  (cytosol)
   Genes: SA40A_RS16425 or WP_000082241.1

12. Maltodextrin phosphorylase (maltohexaose), EC 2.4.1.1
   Maltohexaose + hydrogenphosphate <=> D-Glucose 1-phosphate + maltopentaose  (cytosol)
   Genes: SA40A_RS16425 or WP_000082241.1

13. 1,4-beta-D-Glucan glucohydrolase, EC 3.2.1.21
   cellobiose + Water => 2 D-glucose  (cytosol)
   Genes: SA40A_RS15140 or WP_000871527.1

14. beta-glucoside kinase, cellobiose kinase
   ATP + cellobiose => 6-Phospho-beta-D-glucosyl-(1,4)-D-glucose + ADP + proton  (cytosol)
   Genes: SA40A_RS13780 or WP_001257320.1

15. glycogen synthase (ADPGlc), EC 2.4.1.21
   ADP alpha-D-glucoside(2-) => ADP + Glycogen + proton  (cytosol)
   Genes: SA40A_RS16330

16. glycogen phosphorylase
   Glycogen + hydrogenphosphate => D-Glucose 1-phosphate  (cytosol)
   Genes: (SA40A_RS16425 or WP_000082241.1) or (SA40A_RS16335 or WP_000993424.1)

17. Alpha-Glucosidase, EC 3.2.1.20
   Water + Maltose => 2 D-glucose  (cytosol)
   Genes: WP_000107277.1 or SA40A_RS10670

18. maltose-6-phosphate hydrolase, EC 3.2.1.122
   Water + Maltose 6-phosphate => D-Glucose 6-phosphate + D-glucose  (cytosol)

19. alpha,alpha-trehalose-phosphate synthase (UDP-forming), EC 2.4.1.15
   D-Glucose 6-phosphate + UDPglucose => proton + alpha,alpha-Trehalose 6-phosphate + UDP  (cytosol)
   Genes: SA40A_RS16835

20. trehalose-6-phosphate hydrolase, EC 3.2.1.93
   Water + alpha,alpha-Trehalose 6-phosphate => D-Glucose 6-phosphate + D-glucose  (cytosol)
   Genes: SA40A_RS27105

21. trehalose-phosphatase, EC 3.1.3.12
   Water + alpha,alpha-Trehalose 6-phosphate => hydrogenphosphate + Trehalose  (cytosol)
   Genes: SA40A_RS16830

22. Alpha, Alpha-Trehalase, EC 3.2.1.28
   Water + Trehalose => 2 D-glucose  (cytosol)
   Genes: (WP_000612835.1 or WP_000934254.1 or SA40A_RS17660) or SA40A_RS16010

23. maltose O-acetyltransferase, EC 2.3.1.79
   Acetyl-CoA + Maltose <=> Acetyl-maltose + Coenzyme A  (cytosol)
   Genes: WP_001278793.1 or SA40A_RS11000

24. UDPglucose Pyrophosphohydrolase, EC 3.6.1.45, 3.6.1.8, 3.6.1.9
   Water + UDPglucose => D-Glucose 1-phosphate + 2 proton + UMP  (cytosol)
   Genes: SA40A_RS11110

Subsystem: Starch and sucrose metabolism